One subsystem of AGORA2 Staphylococcus aureus M0235, a genome-scale metabolic model of Staphylococcus aureus M0235, version 2.01: 6 reactions and 5 genes.

- Dimethylallyl diphosphate + Isopentenyl diphosphate => Geranyl diphosphate + Diphosphate in the cytosol. Dimethylallyltranstransferase (EC 2.5.1.1), encoded by unknown genes and UGI_RS13960 and unknown gene.
- Geranyl diphosphate + Isopentenyl diphosphate => Farnesyl diphosphate + Diphosphate in the cytosol. Geranyltranstransferase (EC 2.5.1.10), encoded by unknown gene and UGI_RS13960 and unknown genes.
- 2 Farnesyl diphosphate => Dehydrosqualene + 2 Diphosphate in the cytosol. farnesyl-diphosphate:farnesyl-diphosphate farnesyltransferase (4,4-diapophytoene forming), encoded by UGI_RS05960.
- Farnesyl diphosphate + Isopentenyl diphosphate => 2-trans,6-trans,10-trans-geranylgeranyl diphosphate(3-) + Diphosphate in the cytosol. Farnesyltranstransferase (EC 2.5.1.29), encoded by UGI_RS13700 or UGI_RS13710.
- Farnesyl diphosphate + Isopentenyl diphosphate => Diphosphate + trans,trans,cis-Geranylgeranyl diphosphate in the cytosol. Farnesyltranstransferase (Trans, Trans, Cis-Geranylgeranyl Diphosphate-Generating) (EC 2.5.1.-), encoded by UGI_RS12680.
- CoA + (R)-mevalonate + 2 NADP+ <=> 2 H+ + Hydroxymethylglutaryl-CoA + 2 NADPH in the cytosol. (R)-Mevalonate:NADP+ Oxidoreductase (Coa Acylating) (EC 1.1.1.34), no gene assigned.

Subsystem: Cholesterol metabolism